Cardiolipin Biosynthesis CL(i-12:0/i-14:0/a-25:0/18:2(9Z,11Z)) (SMP0051799, PW052707)

Organism: Homo sapiens
Category: Disease

Summary:
Cardiolipin (CL) is an important component of the inner mitochondrial membrane where it constitutes about 20% of the total lipid composition. It is essential for the optimal function of numerous enzymes that are involved in mitochondrial energy metabolism. (Wikipedia) Cardiolipin biosynthesis occurs mainly in the mitochondria, but there also exists an alternative synthesis route for CDP-diacylglycerol that takes place in the endoplasmic reticulum. This second route may supplement this pathway. All membrane-localized enzymes are coloured dark green in the image. First, dihydroxyacetone phosphate (or glycerone phosphate) from glycolysis is used by the cytosolic enzyme glycerol-3-phosphate dehydrogenase [NAD(+)] to synthesize sn-glycerol 3-phosphate. Second, the mitochondrial outer membrane enzyme glycerol-3-phosphate acyltransferase esterifies an acyl-group to the sn-1 position of sn-glycerol 3-phosphate to form 1-acyl-sn-glycerol 3-phosphate (lysophosphatidic acid or LPA). Third, the enzyme 1-acyl-sn-glycerol-3-phosphate acyltransferase converts LPA into phosphatidic acid (PA or 1,2-diacyl-sn-glycerol 3-phosphate) by esterifying an acyl-group to the sn-2 position of the glycerol backbone. PA is then transferred to the inner mitochondrial membrane to continue cardiolipin synthesis. Fourth, magnesium-dependent phosphatidate cytidylyltransferase catalyzes the conversion of PA into CDP-diacylglycerol. Fifth, CDP-diacylglycerol--glycerol-3-phosphate 3-phosphatidyltransferase synthesizes phosphatidylglycerophosphate (PGP). Sixth, phosphatidylglycerophosphatase and protein-tyrosine phosphatase dephosphorylates PGP to form phosphatidylglycerol (PG). Last, cardiolipin synthase catalyzes the synthesis of cardiolipin by transferring a phosphatidyl group from a second CDP-diacylglycerol to PG. It requires a divalent metal cation cofactor. Newly synthesized cardiolipins undergo remodeling, a process carried out by the enzyme tafazzin. A mutated tafazzin gene disrupts this post-synthetic remodeling and causes Barth syndrome (BTHS), an X-linked human disease (PMID: 16973164). BTHS patients seem to lack acyl specificity and consequently, many potential cardiolipin species can exist (PMID: 16226238).

Proteins:
Phosphatidate cytidylyltransferase 2 (CDS2, O95674); Cardiolipin synthase (CRLS1, Q9UJA2); CDP-diacylglycerol--glycerol-3-phosphate 3-phosphatidyltransferase, mitochondrial (PGS1, Q32NB8); Glycerol-3-phosphate acyltransferase 1, mitochondrial (GPAM, Q9HCL2); Glycerol-3-phosphate dehydrogenase [NAD(+)], cytoplasmic (GPD1, P21695); Phosphatidylglycerophosphatase and protein-tyrosine phosphatase 1 (PTPMT1, Q8WUK0); 1-acyl-sn-glycerol-3-phosphate acyltransferase epsilon (AGPAT5, Q9NUQ2)

Metabolites:
CDP-DG(a-25:0/18:2(9Z,11Z)); CDP-DG(i-12:0/i-14:0); CL(i-12:0/i-14:0/a-25:0/18:2(9Z,11Z)); Coenzyme A; Cytidine monophosphate; Cytidine triphosphate; Dihydroxyacetone phosphate; Glycerol 3-phosphate; Hydrogen Ion; Isododecanoyl-CoA; Isotetradecanoyl-CoA; LPA(i-12:0/0:0); NAD; NADH; PA(i-12:0/i-14:0); PG(i-12:0/i-14:0); PGP(i-12:0/i-14:0); Phosphate; Pyrophosphate; Water

Reactions:
1. NADH + Dihydroxyacetone phosphate + Hydrogen Ion => NAD + Glycerol 3-phosphate; catalysed by Glycerol-3-phosphate dehydrogenase [NAD(+)], cytoplasmic (GPD1)
2. Isododecanoyl-CoA + Glycerol 3-phosphate => Coenzyme A + LPA(i-12:0/0:0); catalysed by Glycerol-3-phosphate acyltransferase 1, mitochondrial (GPAM)
3. LPA(i-12:0/0:0) + Isotetradecanoyl-CoA => Coenzyme A + PA(i-12:0/i-14:0); catalysed by 1-acyl-sn-glycerol-3-phosphate acyltransferase epsilon (AGPAT5)
4. PA(i-12:0/i-14:0) + Cytidine triphosphate => Pyrophosphate + CDP-DG(i-12:0/i-14:0); catalysed by Phosphatidate cytidylyltransferase 2 (CDS2); EC 2.7.7.41
5. Glycerol 3-phosphate + CDP-DG(i-12:0/i-14:0) => Cytidine monophosphate + PGP(i-12:0/i-14:0); catalysed by CDP-diacylglycerol--glycerol-3-phosphate 3-phosphatidyltransferase, mitochondrial (PGS1); EC 2.7.8.5
6. PGP(i-12:0/i-14:0) + Water => PG(i-12:0/i-14:0) + Phosphate; catalysed by Phosphatidylglycerophosphatase and protein-tyrosine phosphatase 1 (PTPMT1)
7. CDP-DG(a-25:0/18:2(9Z,11Z)) + PG(i-12:0/i-14:0) => Cytidine monophosphate + CL(i-12:0/i-14:0/a-25:0/18:2(9Z,11Z)); catalysed by Cardiolipin synthase (CRLS1)

Linked pathways:
Glycolysis via Dihydroxyacetone phosphate

References:
PMID 16678169, PMID 21173190, PMID 22409430, PMID 18238778, PMID 16460752, PMID 24549054, PMID 7772607, PMID 14702039, PMID 17974005